Cardiolipin Biosynthesis CL(i-16:0/i-16:0/19:0/19:0) (SMP0518699, PW546173)

Organism: Mus musculus
Category: Metabolite Pathway / Metabolic
Propagated by homology from PW466795

Description
Cardiolipin (CL) is an important component of the inner mitochondrial membrane where it constitutes about 20% of the total lipid composition. It is essential for the optimal function of numerous enzymes that are involved in mitochondrial energy metabolism (Wikipedia). Cardiolipin biosynthesis occurs mainly in the mitochondria, but there also exists an alternative synthesis route for CDP-diacylglycerol that takes place in the endoplasmic reticulum. This second route may supplement this pathway. All membrane-localized enzymes are coloured dark green in the image. First, dihydroxyacetone phosphate (or glycerone phosphate) from glycolysis is used by the cytosolic enzyme glycerol-3-phosphate dehydrogenase [NAD(+)] to synthesize sn-glycerol 3-phosphate. Second, the mitochondrial outer membrane enzyme glycerol-3-phosphate acyltransferase esterifies an acyl-group to the sn-1 position of sn-glycerol 3-phosphate to form 1-acyl-sn-glycerol 3-phosphate (lysophosphatidic acid or LPA). Third, the enzyme 1-acyl-sn-glycerol-3-phosphate acyltransferase converts LPA into phosphatidic acid (PA or 1,2-diacyl-sn-glycerol 3-phosphate) by esterifying an acyl-group to the sn-2 position of the glycerol backbone. PA is then transferred to the inner mitochondrial membrane to continue cardiolipin synthesis. Fourth, magnesium-dependent phosphatidate cytidylyltransferase catalyzes the conversion of PA into CDP-diacylglycerol. Fifth, CDP-diacylglycerol--glycerol-3-phosphate 3-phosphatidyltransferase synthesizes phosphatidylglycerophosphate (PGP). Sixth, phosphatidylglycerophosphatase and protein-tyrosine phosphatase dephosphorylates PGP to form phosphatidylglycerol (PG). Last, cardiolipin synthase catalyzes the synthesis of cardiolipin by transferring a phosphatidyl group from a second CDP-diacylglycerol to PG. It requires a divalent metal cation cofactor.

Proteins
Glycerol-3-phosphate dehydrogenase [NAD(+)], cytoplasmic (Gpd1, P13707); Glycerol-3-phosphate dehydrogenase [NAD(+)], cytoplasmic (Gpd1, Q5DTS5); 1-Acyl-sn-glycerol-3-phosphate acyltransferase epsilon (Agpat5, Q9D1E8); 1-acyl-sn-glycerol-3-phosphate acyltransferase epsilon (Agpat5, Q8CGN6); Phosphatidate cytidylyltransferase 2 (Cds2, Q99L43); Phosphatidate cytidylyltransferase 2 (Cds2, Q6NSU1); CDP-diacylglycerol--glycerol-3-phosphate 3-phosphatidyltransferase, mitochondrial (Pgs1, Q8BHF7); CDP-diacylglycerol--glycerol-3-phosphate 3-phosphatidyltransferase, mitochondrial (Pgs1, Q8R4R7); Phosphatidylglycerophosphatase and protein-tyrosine phosphatase 1 (Ptpmt1, Q66GT5); Phosphatidylglycerophosphatase and protein-tyrosine phosphatase 1 (Ptpmt1, Q9D622); Glycerol-3-phosphate acyltransferase; Cardiolipin synthase

Genes in the diagram
Gpam, Crls1

Metabolites
CDP-DG(19:0/19:0); CDP-DG(i-16:0/i-16:0); Coenzyme A; Cytidine monophosphate; Cytidine triphosphate; Dihydroxyacetone phosphate; Glycerol 3-phosphate; Hydrogen Ion; Isohexadecanoyl-CoA; NAD; NADH; PG(16:0/16:0); Phosphate; Pyrophosphate; Water

Reactions among these elements
1. Dihydroxyacetone phosphate + NADH => Glycerol 3-phosphate + NAD; enzyme: Glycerol-3-phosphate dehydrogenase [NAD(+)], cytoplasmic (Gpd1)

References
PMID 3027100, PMID 3755721, PMID 3015943, PMID 1721057, PMID 16682971, PMID 16141072